One subsystem of AGORA2 Bradyrhizobium yuanmingense CCBAU 25021, a genome-scale metabolic model of Bradyrhizobium yuanmingense CCBAU 25021, version 2.01: 14 reactions and 14 genes.

reaction | equation | compartment | EC | gene rule | PMID
L-aspartate oxidase | L-aspartate + H2O + O2 -> Hydrogen peroxide + Ammonium + Oxaloacetate | cytosol | 1.4.3.16 | IC68_RS27975 | -
L-aspartate oxidase | L-aspartate + Fumarate -> H+ + Iminoaspartate + Succinate | cytosol | 1.4.3.16 | - | -
quinolinate synthase | Dihydroxyacetone phosphate + Iminoaspartate -> 2 H2O + phosphate + quinolinate(2-) | cytosol | 4.1.99.- | IC68_RS27970 | -
Nicotinate-Nucleotide Diphosphorylase (Carboxylating) | 2 H+ + 5-Phospho-alpha-D-ribose 1-diphosphate + quinolinate(2-) -> CO2 + Nicotinate D-ribonucleotide + Diphosphate | cytosol | 2.4.2.19 | IC68_RS27980 | -
Nicotinate-Nucleotide Adenylyltransferase | ATP + H+ + Nicotinate D-ribonucleotide -> Deamino-NAD+ + Diphosphate | cytosol | 2.7.7.1, 2.7.7.18 | IC68_RS13730 | -
NAD synthase (nh3) | ATP + Deamino-NAD+ + Ammonium -> AMP + H+ + NAD+ + Diphosphate | cytosol | 6.3.1.5, 6.3.5.1 | IC68_RS27000 or IC68_RS05260 | -
NAD Synthase (Glutamine-Hydrolysing) | ATP + Deamino-NAD+ + L-glutamine + H2O -> AMP + L-glutamate + H+ + NAD+ + Diphosphate | cytosol | 6.3.5.1 | IC68_RS05260 or IC68_RS27000 | -
Nicotinate-nucleotide dimethylbenzimidazole phosphoribosyltransferase | 5,6-Dimethylbenzimidazole + Nicotinate D-ribonucleotide -> N1-(5-Phospho-alpha-D-ribosyl)-5,6-dimethylbenzimidazole + H+ + Nicotinate | cytosol | 2.4.2.21 | IC68_RS10020 | -
NAPRTase | H+ + Nicotinate + 5-Phospho-alpha-D-ribose 1-diphosphate -> Nicotinate D-ribonucleotide + Diphosphate | cytosol | 2.4.2.11 | IC68_RS20990 | -
L-aspartate oxidase | L-aspartate + O2 -> Hydrogen peroxide + H+ + Iminoaspartate | cytosol | 1.4.3.16 | IC68_RS27975 | -
NAD Kinase | ATP + NAD+ -> ADP + H+ + NADP+ | cytosol | 2.7.1.23 | IC68_RS25000 | -
NAD kinase (dTTP) | dTTP + NAD+ -> dTDP + H+ + NADP+ | cytosol | 2.7.1.23 | IC68_RS25000 | -
nicotinamidase | H2O + Nicotinamide -> Nicotinate + Ammonium | cytosol | 3.5.1.19 | IC68_RS27015 or IC68_RS12690 | -
NAD(P) transhydrogenase (B-specific) | NAD+ + NADPH <-> NADH + NADP+ | cytosol | 1.6.1.1 | (IC68_RS04365 or IC68_RS04360) or IC68_RS04370 | -

Subsystem: NAD metabolism